Rhodosporidium toruloides-GEM_v1.3.0 (SysBioChalmers/MESBcourse): Thiamine metabolism
Organism: Rhodotorula toruloides NP11
13 reactions and 9 genes.

1. acid phosphatase (secreted) (r_0116), EC 3.1.3.2
   FMN + H2O => phosphate + riboflavin  (extracellular)
   Genes: RHTO_00655
   Note: Included by getModelFromHomology

2. adenylate kinase (r_0148), EC 2.7.4.3
   AMP + ATP => 2 ADP  (cytoplasm)
   Genes: RHTO_03117 or RHTO_04701
   Note: Included by getModelFromHomology

3. adenylate kinase (r_0149), EC 2.7.4.10
   AMP + ATP => 2 ADP  (mitochondrion)
   Genes: RHTO_02749
   Note: Included by getModelFromHomology

4. adenylate kinase (GTP) (r_0150), EC 2.7.4.10
   AMP + GTP <=> ADP + GDP  (mitochondrion)
   Genes: RHTO_02749
   Note: Included by getModelFromHomology

5. alkaline phosphatase (dihydroneopterin) (r_0188), EC 3.1.3.1, 3.1.3.54, 3.1.7.6
   7,8-dihydroneopterin 3'-triphosphate + 3 H2O => 7,8-dihydroneopterin + 2 H+ + 3 phosphate  (cytoplasm)
   Genes: RHTO_04438
   Note: Included by getModelFromHomology

6. hydroxyethylthiazole kinase (r_0556), EC 2.5.1.3, 2.7.1.50
   5-(2-hydroxyethyl)-4-methylthiazole + ATP => 4-methyl-5-(2-phosphonooxyethyl)thiazole + ADP + H+  (cytoplasm)
   Genes: RHTO_05129
   Note: Included by getModelFromHomology

7. thiamine-phosphate diphosphorylase (r_1036), EC 2.5.1.3, 2.7.1.50
   4-amino-2-methyl-5-diphosphomethylpyrimidine + 4-methyl-5-(2-phosphonooxyethyl)thiazole + H+ => diphosphate + TMP  (cytoplasm)
   Genes: RHTO_05129
   Note: Included by getModelFromHomology

8. hydroxymethylpyrimidine kinase (ATP) (r_0561), EC 2.7.1.49, 2.7.4.7
   4-amino-5-hydroxymethyl-2-methylpyrimidine + ATP => 4-amino-2-methyl-5-phosphomethylpyrimidine + ADP + H+  (cytoplasm)
   Genes: RHTO_03810
   Note: Included by getModelFromHomology

9. phosphomethylpyrimidine kinase (r_0903), EC 2.7.1.49, 2.7.4.7
   4-amino-2-methyl-5-phosphomethylpyrimidine + ATP => 4-amino-2-methyl-5-diphosphomethylpyrimidine + ADP  (cytoplasm)
   Genes: RHTO_03810
   Note: Included by getModelFromHomology

10. thiamin diphosphatase (r_1032), EC 3.1.3.2
   2 H2O + TDP => H+ + 2 phosphate + thiamine  (extracellular)
   Genes: RHTO_07522
   Note: Identified from homology, manual curation

11. thiamin phosphatase (r_1033), EC 3.1.3.2
   H2O + TMP => phosphate + thiamine  (extracellular)
   Genes: RHTO_07522
   Note: Identified from homology, manual curation

12. thiamine diphosphokinase (r_1034), EC 2.7.6.2
   ATP + thiamine => AMP + H+ + TDP  (cytoplasm)
   Genes: RHTO_01938
   Note: Included by getModelFromHomology

13. thiamine-diphosphate kinase (r_1035), EC 2.7.6.2
   ATP + TDP => ADP + thiamine(1+) triphosphate(4-)  (cytoplasm)
   Genes: RHTO_01938
   Note: Included by getModelFromHomology